Pathway: Thiamine metabolism - Staphylococcus aureus 502A
KEGG pathway saud00730
Organism: Staphylococcus aureus 502A (Prokaryotes > Bacteria > Bacilli > Staphylococcus)
Genes are placed on KEGG's reference pathway by orthology. The organism may not use every step.
Class: Metabolism > Metabolism of cofactors and vitamins

Thiamine salvage pathway, HMP/HET => TMP (module M00899, complete in this genome)
1. 5-(2-Hydroxyethyl)-4-methylthiazole => 4-Methyl-5-(2-phosphooxyethyl)thiazole. ATP + 5-(2-Hydroxyethyl)-4-methylthiazole <=> ADP + 4-Methyl-5-(2-phosphooxyethyl)thiazole (R04448, EC 2.7.1.50). Catalysed by hydroxyethylthiazole kinase: CH52_08495.
2. New starting compound: 4-Amino-5-hydroxymethyl-2-methylpyrimidine => 4-Amino-2-methyl-5-(phosphooxymethyl)pyrimidine. ATP + 4-Amino-5-hydroxymethyl-2-methylpyrimidine <=> ADP + 4-Amino-2-methyl-5-(phosphooxymethyl)pyrimidine (R03471, EC 2.7.1.49). Catalysed by hydroxymethylpyrimidine/phosphomethylpyrimidine kinase: CH52_08490.
3. 4-Amino-2-methyl-5-(phosphooxymethyl)pyrimidine => 4-Amino-5-hydroxymethyl-2-methylpyrimidine diphosphate. ATP + 4-Amino-2-methyl-5-(phosphooxymethyl)pyrimidine <=> ADP + 4-Amino-5-hydroxymethyl-2-methylpyrimidine diphosphate (R04509, EC 2.7.4.7). Catalysed by hydroxymethylpyrimidine/phosphomethylpyrimidine kinase: CH52_08490.
4. 4-Amino-5-hydroxymethyl-2-methylpyrimidine diphosphate + 4-Methyl-5-(2-phosphooxyethyl)thiazole => Thiamin monophosphate. 4-Amino-5-hydroxymethyl-2-methylpyrimidine diphosphate + 4-Methyl-5-(2-phosphooxyethyl)thiazole <=> Diphosphate + Thiamin monophosphate (R03223, EC 2.5.1.3). Catalysed by thiamine-phosphate pyrophosphorylase: thiE (CH52_08500).

Further reactions
* Adenylyl-[sulfur-carrier protein] => Thiocarboxy-[sulfur-carrier protein]. [Enzyme]-S-sulfanylcysteine + Adenylyl-[sulfur-carrier protein] + Reduced acceptor <=> AMP + Thiocarboxy-[sulfur-carrier protein] + [Enzyme]-cysteine + Acceptor (R07461, EC 2.8.1.4). Catalysed by tRNA uracil 4-sulfurtransferase: CH52_10530.
* 4-Amino-5-hydroxymethyl-2-methylpyrimidine diphosphate + 2-(2-Carboxy-4-methylthiazol-5-yl)ethyl phosphate => Thiamin monophosphate. 4-Amino-5-hydroxymethyl-2-methylpyrimidine diphosphate + 2-(2-Carboxy-4-methylthiazol-5-yl)ethyl phosphate <=> Thiamin monophosphate + Diphosphate + CO2 (R10712, EC 2.5.1.3). Catalysed by thiamine-phosphate pyrophosphorylase: thiE.
* Thiamin monophosphate => Thiamine. Thiamin monophosphate + H2O <=> Thiamine + Orthophosphate (R02135, EC 3.1.3.1, 3.1.3.100). Catalysed by alkaline phosphatase: CH52_05875; ribosome biogenesis GTPase / thiamine phosphate phosphatase: CH52_12980.
* Thiamine => Thiamin diphosphate. ATP + Thiamine <=> AMP + Thiamin diphosphate (R00619, EC 2.7.6.2). Catalysed by thiamine pyrophosphokinase: CH52_12970.
* Thiamin diphosphate => Thiamin monophosphate. Thiamin diphosphate + H2O <=> Thiamin monophosphate + Orthophosphate (R00615, EC 3.6.1.-). Catalysed by ribosome biogenesis GTPase / thiamine phosphate phosphatase: CH52_12980.
* Thiamin diphosphate => Thiamin triphosphate. Thiamin diphosphate + ADP <=> Thiamin triphosphate + AMP (R11319, EC 2.7.4.3). Catalysed by adenylate kinase: CH52_07810.
* Thiamine => 4-Amino-5-hydroxymethyl-2-methylpyrimidine + 5-(2-Hydroxyethyl)-4-methylthiazole. Thiamine + H2O <=> 4-Amino-5-hydroxymethyl-2-methylpyrimidine + 5-(2-Hydroxyethyl)-4-methylthiazole + H+ (R02133, EC 3.5.99.2). Catalysed by thiaminase (transcriptional activator TenA): CH52_08485.
* 4-Amino-5-aminomethyl-2-methylpyrimidine => 4-Amino-5-hydroxymethyl-2-methylpyrimidine. 4-Amino-5-aminomethyl-2-methylpyrimidine + H2O <=> 4-Amino-5-hydroxymethyl-2-methylpyrimidine + Ammonia (R09993, EC 3.5.99.2). Catalysed by thiaminase (transcriptional activator TenA): CH52_08485.
* [Enzyme]-cysteine + L-Cysteine => [Enzyme]-S-sulfanylcysteine. [Enzyme]-cysteine + L-Cysteine <=> [Enzyme]-S-sulfanylcysteine + L-Alanine (R07460, EC 2.8.1.7). Catalysed by cysteine desulfurase: CH52_10525, CH52_10950.

Compounds on the reference map, across all species
NAD+; Pyridoxal phosphate; Pyruvate; Glycine; Thiamin diphosphate; L-Tyrosine; L-Cysteine; D-Glyceraldehyde 3-phosphate; Thiamine; Thiamin monophosphate; 4-Amino-5-hydroxymethyl-2-methylpyrimidine; Thiamine acetic acid; Thiamin triphosphate; Aminoimidazole ribotide; 5-(2-Hydroxyethyl)-4-methylthiazole; 4-Methyl-5-(2-phosphooxyethyl)thiazole; 4-Amino-2-methyl-5-(phosphooxymethyl)pyrimidine; 4-Amino-5-hydroxymethyl-2-methylpyrimidine diphosphate; Thiamine aldehyde; 1-Deoxy-D-xylulose 5-phosphate; Iminoglycine; Sulfur-carrier protein; [Enzyme]-cysteine; [Enzyme]-S-sulfanylcysteine; Adenylyl-[sulfur-carrier protein]; Thiocarboxy-[sulfur-carrier protein]; N-Formyl-4-amino-5-aminomethyl-2-methylpyrimidine; 2-[(2R,5Z)-2-Carboxy-4-methylthiazol-5(2H)-ylidene]ethyl phosphate; 2-(2-Carboxy-4-methylthiazol-5-yl)ethyl phosphate; 4-Amino-5-aminomethyl-2-methylpyrimidine; ADP-5-ethyl-4-methylthiazole-2-carboxylate

Modules complete in this genome
* Thiamine salvage pathway, HMP/HET => TMP (M00899)

Related pathways
* Glycolysis / Gluconeogenesis; Purine metabolism; Glycine, serine and threonine metabolism; Cysteine and methionine metabolism; Phenylalanine, tyrosine and tryptophan biosynthesis; Vitamin B6 metabolism
